Histidine metabolism in Lactiplantibacillus plantarum
Subsystem of Lactobacillus plantarum strain Lp820 (Tjmoutinho/Lactobacillus), a genome-scale metabolic model of Lactiplantibacillus plantarum. It holds 15 reactions and 15 genes.
The model file names no subsystems; reactions are grouped by the subsystem or pathway that their identifiers have in BiGG, VMH, KEGG or MetaCyc, so a group may be only a fragment of its pathway.

1. 5-Amino-2-oxopentanoate:2-oxoglutarate aminotransferase, EC 2.6.1.9
   2-Oxoglutarate + L-histidinol-phosphate ⇌ L-Glutamate + imidazole acetol-phosphate  (cytosol)
   Genes: 1590_._585_._peg_._1497

2. N-Formimino-L-glutamate formiminohydrolase, EC 3.5.3.8
   L-Glutamate + Formamide → H2O + N-Formimino-L-glutamate  (cytosol)
   Genes: 1590_._585_._peg_._1631

3. 5-Formiminotetrahydrofolate:L-glutamate N-formiminotransferase, EC 2.1.2.5
   L-Glutamate + 5-Formiminotetrahydrofolate ⇌ Tetrahydrofolate + N-Formimino-L-glutamate  (cytosol)
   Genes: 1590_._585_._peg_._3165

4. 1-(5-phospho-D-ribosyl)-ATP:diphosphate phospho-alpha-D-ribosyl-transferase, EC 2.4.2.17
   ATP + PRPP → PPi + H+ + Phosphoribosyl-ATP  (cytosol)
   Genes: 1590_._585_._peg_._1506

5. Phosphoribosyl-ATP pyrophosphohydrolase, EC 3.6.1.31
   H2O + Phosphoribosyl-ATP → PPi + 2 H+ + Phosphoribosyl-AMP  (cytosol)
   Genes: 1590_._585_._peg_._1498 and 1590_._585_._peg_._1499

6. 1-(5-phospho-D-ribosyl)-AMP 1,6-hydrolase, EC 3.5.4.19
   H2O + Phosphoribosyl-AMP ⇌ phosphoribosylformiminoaicar-phosphate  (cytosol)
   Genes: 1590_._585_._peg_._1498 and 1590_._585_._peg_._1499

7. N-(5'-Phospho-D-ribosylformimino)-5-amino-1- (5''-phospho-D-ribosyl)-4-imidazolecarboxamide ketol-isomerase, EC 5.3.1.16
   H+ + phosphoribosylformiminoaicar-phosphate ⇌ phosphoribulosylformimino-AICAR-phosphate  (cytosol)
   Genes: 1590_._585_._peg_._1501

8. Imidazole-glycerol-3-phosphate synthase, EC 2.4.2.-, 4.1.3.-, 4.3.2.10
   L-Glutamine + phosphoribulosylformimino-AICAR-phosphate → L-Glutamate + 2 H+ + D-erythro-imidazol-glycerol-phosphate + AICAR  (cytosol)
   Genes: 1590_._585_._peg_._1500

9. D-erythro-1-(Imidazol-4-yl)glycerol 3-phosphate hydro-lyase, EC 4.2.1.19
   D-erythro-imidazol-glycerol-phosphate → H2O + imidazole acetol-phosphate  (cytosol)
   Genes: 1590_._585_._peg_._1503 or 1590_._585_._peg_._471

10. L-Histidinol-phosphate phosphohydrolase, EC 3.1.3.15
   H2O + L-histidinol-phosphate → Phosphate + L-Histidinol  (cytosol)
   Genes: 1590_._585_._peg_._1507

11. L-Histidinol:NAD+ oxidoreductase, EC 1.1.1.23
   NAD + L-Histidinol ⇌ NADH + H+ + L-Histidinal  (cytosol)
   Genes: 1590_._585_._peg_._1504 or 1590_._585_._peg_._1504

12. L-Histidinal:NAD+ oxidoreductase, EC 1.1.1.23
   H2O + NAD + L-Histidinal → NADH + 2 H+ + L-Histidine  (cytosol)
   Genes: 1590_._585_._peg_._1504 or 1590_._585_._peg_._1504

13. beta-Alanyl-N(pai)-methyl-L-histidine hydrolase, EC 3.4.13.20, 3.4.13.5
   H2O + Anserine ⇌ beta-Alanine + 1-Methylhistidine  (cytosol)
   Genes: 1590_._585_._peg_._1230

14. N-Formyl-L-aspartate amidohydrolase, EC 3.5.1.15, 3.5.1.8
   H2O + N-Formyl-L-aspartate ⇌ L-Aspartate + Formate  (cytosol)
   Genes: 1590_._585_._peg_._1547

15. Imidazole acetaldehyde:NAD+ oxidoreductase, EC 1.2.1.3
   H2O + NAD + Imidazole acetaldehyde → NADH + 2 H+ + 4-Imidazoleacetate  (cytosol)
   Genes: 1590_._585_._peg_._297

Genes: 1590_._585_._peg_._1497, 1590_._585_._peg_._1506, 1590_._585_._peg_._1507, 1590_._585_._peg_._1504, 1590_._585_._peg_._1498, 1590_._585_._peg_._1499, 1590_._585_._peg_._1230, 1590_._585_._peg_._1501, 1590_._585_._peg_._1547, 1590_._585_._peg_._1500, 1590_._585_._peg_._297, 1590_._585_._peg_._1631, 1590_._585_._peg_._1503, 1590_._585_._peg_._471, 1590_._585_._peg_._3165